Purine metabolism in Chlamydia trachomatis L2c
Subsystem of 887712.6 (emmamglass/PATHGENN), a genome-scale metabolic model of Chlamydia trachomatis L2c. It holds 54 reactions and 42 genes.
The model file names no subsystems; reactions are grouped by the subsystem or pathway that their identifiers have in BiGG, VMH, KEGG or MetaCyc, so a group may be only a fragment of its pathway.
Gene identifiers with a prefix, such as ctrp:L11322_00049, appear to be sequence matches in KEGG and can belong to other species.

- PPi -> dATP in the cytosol. Deoxyadenosine 5'-Triphosphate:Dna Deoxynucleotidyltransferase (Dna-Directed) (EC 2.7.7.7), encoded by ctrp:L11322_00049 or ctrp:L11322_00563 or ctr:CT_261 or mesp:C1M53_11155 or ctb:CTL0754 or ctlj:L1115_00573 or ctrd:SOTOND1_00079 or dao:Desac_2446 or ctrp:L11322_00189 or tro:trd_0207 or cto:CTL2C_321 or rgn:RGna_12450.
- Phosphoenolpyruvate + H+ + dADP <-> Pyruvate + dATP in the cytosol. dATP:pyruvate 2-O-phosphotransferase (EC 2.7.1.40), encoded by ctrp:L11322_00343.
- GDP + Phosphoenolpyruvate + H+ <-> Pyruvate + GTP in the cytosol. GTP:pyruvate 2-O-phosphotransferase (EC 2.7.1.40), encoded by ctrp:L11322_00343.
- Phosphoenolpyruvate + H+ + dGDP <-> Pyruvate + dGTP in the cytosol. dATP:pyruvate O2-phosphotransferase (EC 2.7.1.40), encoded by ctrp:L11322_00343.
- ATP + dGDP <-> ADP + dGTP in the cytosol. Dgdp Phosphotransferase (EC 2.7.4.6), encoded by ctlf:CTLFINAL_03980.
- H2O + dGTP -> PPi + 2 H+ + dGMP in the cytosol. 2'-Deoxyguanosine 5'-triphosphate diphosphohydrolase (EC 3.6.1.-, 3.6.1.19), encoded by ctrp:L11322_00636.
- dGMP + H2O -> Deoxyguanosine + Phosphate in the cytosol. 2'-Deoxyguanosine 5'-monophosphate phosphohydrolase (EC 3.1.3.5), encoded by ctrp:L11322_00222 or ibu:IB211_02952c.
- ATP + H+ + dGMP <-> ADP + dGDP in the cytosol. Dgmp Phosphotransferase (EC 2.7.4.12, 2.7.4.8), encoded by ctr:CT_030.
- GDP + trdrd <-> dGDP + H2O + trdox in the cytosol. 2'-Deoxyguanosine 5'-diphosphate:oxidized-thioredoxin (EC 1.17.4.1), encoded by ctrp:L11322_00881 or ctrp:L11322_00880.
- ADP + trdrd <-> dADP + H2O + trdox in the cytosol. 2'-Deoxyadenosine 5'-diphosphate:oxidized-thioredoxin (EC 1.17.4.1), encoded by ctrp:L11322_00881 or ctrp:L11322_00880.
- ATP + dADP <-> ADP + dATP in the cytosol. Dadp Phosphotransferase (EC 2.7.4.6), encoded by ctlf:CTLFINAL_03980.
- ATP + H+ + dAMP <-> ADP + dADP in the cytosol. Atp:Damp Phosphotransferase (EC 2.7.4.11, 2.7.4.3), encoded by ctrp:L11322_00130.
- PPi -> dGTP in the cytosol. Deoxyguanosine 5'-Triphosphate:Dna Deoxynucleotidyltransferase (Dna-Directed) (EC 2.7.7.7), encoded by ctrp:L11322_00049 or ctrp:L11322_00563 or ctr:CT_261 or mesp:C1M53_11155 or ctb:CTL0754 or ctlj:L1115_00573 or ctrd:SOTOND1_00079 or dao:Desac_2446 or ctrp:L11322_00189 or tro:trd_0207 or cto:CTL2C_321 or rgn:RGna_12450.
- APS + PPi -> Sulfate + ATP in the cytosol. Sulfate Adenylyltransferase (EC 2.7.7.4), encoded by mes:Meso_0834 or rpe:RPE_1761 or nmv:NITMOv2_0338 or ssam:E3D00_04020.
- ATP + APS <-> 3-phosphoadenylylsulfate + ADP + H+ in the cytosol. Adenylylsulfate Kinase (EC 2.7.1.25), encoded by mes:Meso_0834 or rpe:RPE_1761 or nmv:NITMOv2_0338 or ssam:E3D00_04020.
- Phosphate -> GDP in the cytosol. Polyribonucleotide:Phosphate Guanylyltransferase (EC 2.7.7.8), encoded by ctrp:L11322_00896.
- Phosphate -> ADP in the cytosol. Polyribonucleotide:Phosphate Adenylyltransferase (EC 2.7.7.8), encoded by ctrp:L11322_00896.
- ATP + APS -> AppppA + Sulfate + H+ in the cytosol. APS:ATP adenylyltransferase (EC 2.7.7.53), encoded by pfi:PFC_04760.
- H2O + AppppA <-> ATP + AMP + H+ in the cytosol. P1,P4-Bis(5'-Adenosyl)-Tetraphosphate Adenylohydrolase (EC 3.6.1.17, 3.6.1.61), encoded by wch:wcw_1373.
- ATP + ADP -> Phosphate + H+ + AppppA in the cytosol. ADP:ATP adenylyltransferase (EC 2.7.7.53), encoded by pfi:PFC_04760.
- PPi -> ATP in the cytosol. AMP polynucleotidylexotransferase (EC 2.7.7.19, 2.7.7.48, 2.7.7.6), encoded by ctrp:L11322_00321 or ctll:L1440_00321 or cto:CTL2C_282.
- PPi -> GTP in the cytosol. Gtp:Rna Guanylyltransferase (Dna-Directed) (EC 2.7.7.48, 2.7.7.6), encoded by ctrp:L11322_00321 or ctll:L1440_00321 or cto:CTL2C_282.
- H2O + AMP -> Adenosine + Phosphate in the cytosol. 5'-Nucleotidase (EC 3.1.3.5), encoded by ctrp:L11322_00222 or ibu:IB211_02952c.
- dAMP + H2O -> Deoxyadenosine + Phosphate in the cytosol. 2'-Deoxyadenosine 5'-monophosphate phosphohydrolase (EC 3.1.3.5), encoded by ctrp:L11322_00222 or ibu:IB211_02952c.
- H2O + AMP <-> alpha-D-Ribose 5-phosphate + Adenine in the cytosol. Amp Phosphoribohydrolase (EC 3.2.2.4), encoded by ctrp:L11322_00799.
- PRPP + Adenine -> PPi + AMP + H+ in the cytosol. ADENPRIBOSYLTRAN-RXN (EC 2.4.2.7, 2.4.2.8), encoded by syf:Synpcc7942_2454.
- Guanine + PRPP -> PPi + H+ + GMP in the cytosol. Diphosphate 5-Phospho-Alpha-D-Ribosyltransferase (EC 2.4.2.22, 2.4.2.7, 2.4.2.8), encoded by syf:Synpcc7942_2454.
- GMP + H2O <-> Guanosine + Phosphate in the cytosol. 5'-AMP nucleotidase (EC 3.1.3.5), encoded by ctrp:L11322_00222 or ibu:IB211_02952c.
- ATP + H+ + GMP <-> ADP + GDP in the cytosol. Guanylate Kinase (EC 2.7.4.8), encoded by ctr:CT_030.
- 5-Amino-4-imidazolecarboxyamide + PRPP -> AICAR + PPi + H+ in the cytosol. 1-(5'-Phosphoribosyl)-5-Amino-4-Imidazolecarboxamide:Pyrophosphate Phosphoribosyltransferase (EC 2.4.2.7), encoded by syf:Synpcc7942_2454.
- 2',3'-Cyclic GMP + H2O <-> Gp + H+ in the cytosol. 2',3'-Cyclic GMP 3'-nucleotidohydrolase (EC 3.1.4.16), encoded by ibu:IB211_02952c.
- H2O + Gp -> Phosphate + Guanosine in the cytosol. 3'-nucleotidase (GMP) (EC 3.1.3.6), encoded by ibu:IB211_02952c.
- 2',3'-Cyclic AMP + H2O <-> 3'-AMP + H+ in the cytosol. 2',3'-Cyclic AMP 3'-nucleotidohydrolase (EC 3.1.4.16), encoded by ibu:IB211_02952c.
- H2O + 3'-AMP -> Phosphate + Adenosine in the cytosol. 3'-Adenosine monophosphate phosphohydrolase (EC 3.1.3.6), encoded by ibu:IB211_02952c.
- ATP + IDP <-> ADP + ITP in the cytosol. ATP:IDP phosphotransferase (EC 2.7.4.6), encoded by ctlf:CTLFINAL_03980.
- H2O + ITP -> PPi + 2 H+ + IMP in the cytosol. Inosine 5'-triphosphate pyrophosphohydrolase (EC 3.6.1.-, 3.6.1.19, 3.6.1.8), encoded by ctrp:L11322_00636 or pca:Pcar_1432.
- IMP + H2O <-> Inosine + Phosphate in the cytosol. 5'-AMP nucleotidase (EC 3.1.3.5, 3.1.3.99), encoded by ctrp:L11322_00222 or ibu:IB211_02952c.
- H2O + NAD + IMP <-> NADH + H+ + XMP in the cytosol. IMP dehydrogenase (EC 1.1.1.205), encoded by tth:TT_C0064.
- XMP + H2O -> Xanthosine + Phosphate in the cytosol. Xanthosine 5'-Phosphate Phosphohydrolase (EC 3.1.3.5), encoded by ctrp:L11322_00222 or ibu:IB211_02952c.
- ->. ATP:ADP phosphatransferase, encoded by ctlf:CTLFINAL_03980. Closed in the default model.
- ATP + GDP <-> ADP + GTP in the cytosol. Gdp Phosphotransferase (EC 2.7.4.6), encoded by ctlf:CTLFINAL_03980.
- dIDP + ATP <-> dITP + ADP in the cytosol. Atp:Didp Phosphotransferase (EC 2.7.4.6), encoded by ctlf:CTLFINAL_03980.
- H2O + dITP -> dIMP + PPi + 2 H+ in the cytosol. 2'-Deoxyinosine-5'-triphosphate pyrophosphohydrolase (EC 3.6.1.-, 3.6.1.19), encoded by ctrp:L11322_00636.
- ATP -> PPi + H+ + cAMP in the cytosol. Adenylate Cyclase, Nucleus (EC 4.6.1.1), encoded by lep:Lepto7376_4199 or aba:Acid345_2395 or beba:BWI17_07395.
- cAMP + H2O -> AMP + H+ in the cytosol. Adenosine 3',5'-Phosphate 5'-Nucleotidohydrolase, Nucleus (EC 3.1.4.17, 3.1.4.53), encoded by nkr:NKOR_07650 or sbz:A464_3214.
- GTP -> cGMP + PPi + H+ in the cytosol. Guanylate Cyclase, Nucleus (EC 4.6.1.1, 4.6.1.2), encoded by lep:Lepto7376_4199 or aba:Acid345_2395 or beba:BWI17_07395.
- H2O + GTP -> PPi + 2 H+ + GMP in the cytosol. GTP diphosphohydrolase (diphosphate-forming) (EC 3.6.1.19, 3.6.1.8), encoded by ctrp:L11322_00636 or pca:Pcar_1432.
- ATP + AMP + H+ <-> 2 ADP in the cytosol. Adenylokinase (EC 2.7.4.3), encoded by ctrp:L11322_00130.
- XppppX + H2O -> H+ + XMP + XTP in the cytosol. P1,P4-Bis(5'-nucleosyl)-tetraphosphate nucleotidohydrolase (EC 3.6.1.17), encoded by wch:wcw_1373.
- XTP + H2O -> PPi + 2 H+ + XMP in the cytosol. XTP pyrophosphohydrolase (EC 3.6.1.-, 3.6.1.19, 3.6.1.66), encoded by ctrp:L11322_00636.
- GppppG + H2O -> GTP + H+ + GMP in the cytosol. Bis(5'-Nucleosyl)-Tetraphosphatase (Asymmetrical) (EC 3.6.1.17), encoded by wch:wcw_1373.
- H2O + ATP -> ADP + Phosphate + H+ in the cytosol. 3.6.4.9-RXN (EC 3.6.1.15, 3.6.1.3, 3.6.1.5), encoded by pca:Pcar_1432 or sca:SCA_1585.
- H2O + ATP -> PPi + AMP + 2 H+ in the cytosol. ATP Pyrophosphatase (EC 3.6.1.8), encoded by pca:Pcar_1432.
- Guanosine 5'-triphosphate,3'-diphosphate + H2O -> Guanosine 3',5'-bis(diphosphate) + Phosphate + H+ in the cytosol. Guanosine-5'-Triphosphate,3'-Diphosphate Pyrophosphatase (EC 3.6.1.11, 3.6.1.40), encoded by tcm:HL41_06670.